# Cardiolipin Biosynthesis CL(8:0/18:2(9Z,11Z)/i-20:0/i-24:0) (SMP0701973)

Organism: Rattus norvegicus
Category: Metabolite Pathway / Metabolic
Propagated by homology from SMP0241923

## Description
Cardiolipin (CL) is an important component of the inner mitochondrial membrane where it constitutes about 20% of the total lipid composition. It is essential for the optimal function of numerous enzymes that are involved in mitochondrial energy metabolism (Wikipedia). Cardiolipin biosynthesis occurs mainly in the mitochondria, but there also exists an alternative synthesis route for CDP-diacylglycerol that takes place in the endoplasmic reticulum. This second route may supplement this pathway. All membrane-localized enzymes are coloured dark green in the image. First, dihydroxyacetone phosphate (or glycerone phosphate) from glycolysis is used by the cytosolic enzyme glycerol-3-phosphate dehydrogenase [NAD(+)] to synthesize sn-glycerol 3-phosphate. Second, the mitochondrial outer membrane enzyme glycerol-3-phosphate acyltransferase esterifies an acyl-group to the sn-1 position of sn-glycerol 3-phosphate to form 1-acyl-sn-glycerol 3-phosphate (lysophosphatidic acid or LPA). Third, the enzyme 1-acyl-sn-glycerol-3-phosphate acyltransferase converts LPA into phosphatidic acid (PA or 1,2-diacyl-sn-glycerol 3-phosphate) by esterifying an acyl-group to the sn-2 position of the glycerol backbone. PA is then transferred to the inner mitochondrial membrane to continue cardiolipin synthesis. Fourth, magnesium-dependent phosphatidate cytidylyltransferase catalyzes the conversion of PA into CDP-diacylglycerol. Fifth, CDP-diacylglycerol--glycerol-3-phosphate 3-phosphatidyltransferase synthesizes phosphatidylglycerophosphate (PGP). Sixth, phosphatidylglycerophosphatase and protein-tyrosine phosphatase dephosphorylates PGP to form phosphatidylglycerol (PG). Last, cardiolipin synthase catalyzes the synthesis of cardiolipin by transferring a phosphatidyl group from a second CDP-diacylglycerol to PG. It requires a divalent metal cation cofactor.

## References
PMID 15057822, PMID 22673903, PMID 15489334, PMID 15632090